Inositol phosphate metabolism in Streptococcus agalactiae GB00932
Subsystem of AGORA2 Streptococcus agalactiae GB00932, a genome-scale metabolic model of Streptococcus agalactiae GB00932, version 2.01. It holds 6 reactions and 5 genes.

- ATP + myo-inositol 1,3,4,6-tetrakisphosphate(8-) => ADP + H+ + myo-inositol 1,3,4,5,6-pentakisphosphate(10-) in the cytosol. ATP:1D-Myo-Inositol-1, 3, 4, 6-Tetrakisphosphate 5-Phosphotransferase (EC 2.7.1.140), encoded by SAG0363_RS116005 or WP_000604238.1. Rhea 12720; KEGG R03478.
- H2O + myo-inositol hexakisphosphate(12-) <=> myo-inositol 1,3,4,5,6-pentakisphosphate(10-) + phosphate in the cytosol. myo-Inositol-hexakisphosphate 6-phosphohydrolase, encoded by SAG0363_RS115320.
- H2O + 1D-myo-inositol 1-phosphate(2-) => myo-inositol + phosphate in the cytosol. Myo-Inositol 1-Phosphatase (EC 3.1.3.25), encoded by SAG0363_RS112705. Rhea 27673; KEGG R01185; MetaNetX MNXR101570.
- H2O + 1D-myo-inositol 3-phosphate(2-) => myo-inositol + phosphate in the cytosol. Myo-Inositol 3-Phosphatase (EC 3.1.3.25), encoded by SAG0363_RS112705. Rhea 30742; KEGG R01187; MetaNetX MNXR101574.
- H2O + 1D-myo-inositol 4-phosphate(2-) => myo-inositol + phosphate in the cytosol. Myo-Inositol 4-Phosphatase (EC 3.1.3.25), encoded by SAG0363_RS112705. Rhea 30738; KEGG R01186; MetaNetX MNXR101579.
- ATP + 1-phosphatidyl-1D-myo-inositol 4-phosphate(3-) <=> ADP + H+ + phosphatidylinositol 4,5-bisphosphate in the cytosol. ATP:1-phosphatidyl-1D-myo-inositol-4-phosphate 5-phosphotransferase, encoded by WP_001127191.1.

Genes: SAG0363_RS116005, WP_000604238.1, SAG0363_RS112705, SAG0363_RS115320, WP_001127191.1